Lysine metabolism in Enterococcus faecium E1578
Subsystem of AGORA2 Enterococcus faecium E1578, a genome-scale metabolic model of Enterococcus faecium E1578, version 2.01. It holds 7 reactions and 6 genes.

- L-Aspartate 4-semialdehyde + Pyruvate <=> 4-hydroxy-tetrahydrodipicolinate + Water + proton in the cytosol. 4-hydroxy-tetrahydrodipicolinate synthase, encoded by 1138900.3.443.peg.
- 4-hydroxy-tetrahydrodipicolinate + proton + Nicotinamide adenine dinucleotide - reduced <=> Water + Nicotinamide adenine dinucleotide + 2,3,4,5-Tetrahydrodipicolinate in the cytosol. 4-hydroxy-tetrahydrodipicolinate reductase, encoded by 1138900.3.444.peg.
- L-glutamate + Water + proton + 2,3,4,5-Tetrahydrodipicolinate => LL-2,6-Diaminoheptanedioate + 2-Oxoglutarate in the cytosol. L,L-diaminopimelate aminotransferase (irreversible), encoded by 1138900.3.445.peg.
- LL-2,6-Diaminoheptanedioate <=> meso-2,6-Diaminoheptanedioate in the cytosol. diaminopimelate epimerase (EC 5.1.1.7), encoded by OIC_RS07965.
- 2-Oxoglutarate + N6-Acetyl-LL-2,6-diaminoheptanedioate <=> N Acetyl L 2 amino 6 oxopimelate + L-glutamate in the cytosol. Acetyl-L,L-diaminopimelate aminotransferase (EC 2.6.1.-), encoded by 1138900.3.448.peg.
- Water + N6-Acetyl-LL-2,6-diaminoheptanedioate => LL-2,6-Diaminoheptanedioate + Acetate in the cytosol. N-acetyl-L,L-diaminopimelate deacetylase irreversible, encoded by 1138900.3.442_17.peg.
- proton + L-lysine => 1,5-Diaminopentane + Carbon dioxide in the cytosol. lysine decarboxylase (EC 4.1.1.18), no gene assigned.